One subsystem of Ca_iYZ766_16-Jun-2014 (riyeyan/iCac-F1ATPase), a genome-scale metabolic model of Clostridium acetobutylicum ATCC 824: 10 reactions and 8 genes.

1. D GalNAc 6 phosphate amidohydrolase, EC 3.5.1.25
   N-Acetyl-D-galactosamine 6-phosphate + H2O => Acetate + D-Galactosamine 6-phosphate  (cytoplasm)
   Genes: CAC0188

2. N acetylglucosamine kinase, EC 2.7.1.59
   N-Acetyl-D-glucosamine + ATP => N-Acetyl-D-glucosamine 6-phosphate + ADP + H+  (cytoplasm)
   Genes: CAC0183

3. N Acetylglucosamine 6 Phosphate Deacetylase, EC 3.5.1.25
   N-Acetyl-D-glucosamine 6-phosphate + H2O => Acetate + D-Glucosamine 6-phosphate  (cytoplasm)
   Genes: CAC0188

4. D glucosamine 6 phosphate ketol isomerase deaminating, EC 3.5.99.6
   D-Glucosamine 6-phosphate + H2O => D-Fructose 6-phosphate + Ammonia  (cytoplasm)
   Genes: CAC0187 and CAC0284

5. Phosphoglucosamine Mutase, EC 5.4.2.10
   D-Glucosamine 6-phosphate => alpha-D-Glucosamine 1-phosphate  (cytoplasm)
   Genes: CAC0484

6. Glucosamine 1 Phosphate N Acetyltransferase, EC 2.3.1.157
   Acetyl-CoA + alpha-D-Glucosamine 1-phosphate => N-Acetyl-alpha-D-glucosamine 1-phosphate + CoA + H+  (cytoplasm)
   Genes: CAC3222

7. UTP N acetyl alpha D glucosamine 1 phosphate uridylyltransferase, EC 2.7.7.23
   N-Acetyl-alpha-D-glucosamine 1-phosphate + H+ + UTP => Diphosphate + UDP-N-acetyl-alpha-D-glucosamine  (cytoplasm)
   Genes: CAC3222

8. UDP N acetyl D glucosamine 2 epimerase, EC 5.1.3.14
   UDP-N-acetyl-alpha-D-glucosamine <=> UDP-N-acetyl-D-mannosamine  (cytoplasm)
   Genes: CAC2874 or CAC3064

9. N Acetyl D mannosamine N acetylmannosaminohydrolase, EC 5.1.3.14
   H2O + UDP-N-acetyl-D-mannosamine => N-Acetyl-D-mannosamine + UDP  (cytoplasm)
   Genes: CAC2874 or CAC3064

10. UDP N acetyl D glucosamine 2 epimerase, EC 5.1.3.14
   H2O + UDP-N-acetyl-alpha-D-glucosamine => N-Acetyl-D-mannosamine + UDP  (cytoplasm)
   Genes: CAC2874 or CAC3064

Subsystem: Amino sugar and nucleotide sugar metabolism